Yersinia pestis CO92_GCF_000009065.1.seed (wupeng1998/PEAR): Reactions with no subsystem (part 2 of 3)
Organism: Yersinia pestis CO92
364 reactions and 253 genes.

124. Phosphatidylserine decarboxylase (n-C16:0) (rxn09200_c0), EC 4.1.1.65
   2 H+ + phosphatidylserine dihexadecanoyl => CO2 + phosphatidylethanolamine dihexadecanoyl  (cytosol)
   Genes: asd [WP_002209141.1]

125. Protein synthesis (B. subtilis) (rxn05296_c0)
   0.388589 L-Glutamate + 0.904338 Glycine + 0.759012 L-Alanine + 0.506271 L-Lysine + 0.356206 L-Aspartate + 0.437557 L-Arginine + 0.388589 L-Glutamine + 0.318295 L-Serine + 0.226677 L-Methionine + 0.0837204 L-Tryptophan + 0.274066 L-Phenylalanine + 0.21404 L-Tyrosine + 0.135058 L-Cysteine + 0.665814 L-Leucine + 0.140587 L-Histidine + 0.326983 L-Proline + 0.356206 L-Asparagine + 0.624744 L-Valine + 0.374372 L-Threonine + 0.428869 L-Isoleucine <=> Protein + 7.91 H2O  (cytosol)
   Genes: rplK [WP_002210672.1] or rplL [WP_002210675.1] or (hisS [WP_002209816.1] and lysS [WP_002209930.1] and metG [WP_002211870.1] and glyS [WP_002209623.1] and rpsR [WP_002210155.1] and cysS [WP_002222677.1] and rplJ [WP_002210674.1] and rplB [WP_002213425.1] and rpmA [WP_002210179.1] and rpmD [WP_002213339.1] and rplR [WP_002213336.1] and rpsB [WP_002221800.1] and rpsU [WP_001144069.1] and rpsN [WP_002213330.1] and rplT [WP_002211833.1] and thrS [WP_002211836.1] and rpsM [WP_002213346.1] and rpsI [WP_002210133.1] and aspS [WP_002211204.1] and rplP [WP_002218940.1] and rpmF [WP_002210931.1] and rpmI [WP_002211834.1] and rpsS [WP_002213430.1] and rpsJ [WP_001181005.1] and rplM [WP_002210132.1] and rplC [WP_002218932.1] and YPO_RS18185 [WP_002209307.1] and tyrS [WP_002210960.1] and argS [WP_002211212.1] and rplN [WP_002213325.1] and rpmH [WP_002220736.1] and rplI [WP_002210156.1] and trpS [WP_002208891.1] and rplW [WP_002213423.1] and rplE [WP_002213329.1] and ileS [WP_002210509.1] and rplO [WP_002213341.1] and rplS [WP_002209461.1] and rplD [WP_002218934.1] and leuS [WP_002210333.1] and rpmG [WP_002208990.1] and alaS [WP_002209448.1] and rpsC [WP_002221644.1] and fmt [WP_002209020.1] and rpsT [WP_002220715.1] and rpsQ [WP_002228135.1] and rpsP [WP_002209458.1] and rplA [WP_002210673.1] and rplF [WP_002213334.1] and glyQ [WP_002209624.1] and asnS [WP_002211301.1] and rpsH [WP_002213332.1] and rpsF [WP_002210153.1] and (ykgO [WP_002208618.1] or rpmJ [WP_002227352.1]) and rpsG [WP_002212324.1] and pheT [WP_002211831.1] and rpsO [WP_002209257.1] and rpsE [WP_002213337.1] and rplQ [WP_002209014.1] and rpsD [WP_002218949.1] and gltX [WP_002222185.1] and (YPO_RS16610 [WP_002208617.1] or rpmE [WP_002216737.1]) and rpmB [WP_002208991.1] and rpsL [WP_002212323.1] and pheS [WP_002211832.1] and rpsK [WP_002218948.1] and rplV [WP_002223844.1] and serS [WP_002211336.1] and rpmC [WP_002218942.1] and rplU [WP_002210178.1] and rplX [WP_002213327.1]) or tilS [WP_002212149.1] or rplY [WP_002208834.1]

126. anteisoheptadecanoyl-glycerol-3-phosphate O-acyltransferase (rxn10206_c0), EC 2.3.1.15
   Glycerol-3-phosphate + fa12coa => CoA + 1-anteisoheptadecanoyl-sn-glycerol 3-phosphate  (cytosol)
   Genes: plsB [WP_002214644.1]

127. glycerol-3-phosphate: acyl-coa acyltransferase (16:0) (rxn10202_c0), EC 2.3.1.15
   H+ + Glycerol-3-phosphate + Palmitoyl-CoA => CoA + 1-hexadecanoyl-sn-glycerol 3-phosphate  (cytosol)
   Genes: plsB [WP_002214644.1]

128. anteisoheptadecanoyl-CDPdiacylglycerol:sn-glycerol-3-phosphate 3-phosphatidyltransferase (rxn10260_c0), EC 2.7.8.5
   Glycerol-3-phosphate + CDP-1,2-dianteisoheptadecanoylglycerol <=> CMP + Dianteisoheptadecanoylphosphatidylglycerophosphate  (cytosol)
   Genes: pgsA [WP_002220475.1]

129. anteisoheptadecanoyl-Phosphatidylglycerophosphate phosphohydrolase (rxn10266_c0), EC 3.1.3.27
   H2O + Dianteisoheptadecanoylphosphatidylglycerophosphate => Phosphate + H+ + Dianteisoheptadecanoylphosphatidylglycerol  (cytosol)
   Genes: pgpA [WP_002208663.1] or pgpB [WP_002210617.1]

130. isoheptadecanoyl-CDPdiacylglycerol:sn-glycerol-3-phosphate 3-phosphatidyltransferase (rxn10259_c0), EC 2.7.8.5
   Glycerol-3-phosphate + CDP-1,2-diisoheptadecanoylglycerol <=> CMP + Diisoheptadecanoylphosphatidylglycerophosphate  (cytosol)
   Genes: pgsA [WP_002220475.1]

131. isoheptadecanoyl-Phosphatidylglycerophosphate phosphohydrolase (rxn10265_c0), EC 3.1.3.27
   H2O + Diisoheptadecanoylphosphatidylglycerophosphate => Phosphate + H+ + Diisoheptadecanoylphosphatidylglycerol  (cytosol)
   Genes: pgpA [WP_002208663.1] or pgpB [WP_002210617.1]

132. Lysophospholipase L1 (2-acylglycerophosphotidate, n-C16:1) (periplasm) (rxn08800_c0), EC 3.1.1.5
   H2O + 1-hexadec-9-enoyl-sn-glycerol 3-phosphate <=> 2 H+ + Glycerol-3-phosphate + hexadecenoate  (cytosol)
   Genes: pldB [WP_002211487.1]

133. isotetradecanoyl-CDPdiacylglycerol:sn-glycerol-3-phosphate 3-phosphatidyltransferase (rxn10261_c0), EC 2.7.8.5
   Glycerol-3-phosphate + CDP-1,2-diisotetradecanoylglycerol <=> CMP + Diisotetradecanoylphosphatidylglycerophosphate  (cytosol)
   Genes: pgsA [WP_002220475.1]

134. isotetradecanoyl-Phosphatidylglycerophosphate phosphohydrolase (rxn10267_c0), EC 3.1.3.27
   H2O + Diisotetradecanoylphosphatidylglycerophosphate => Phosphate + H+ + Diisotetradecanoylphosphatidylglycerol  (cytosol)
   Genes: pgpA [WP_002208663.1] or pgpB [WP_002210617.1]

135. Phosphatidylglycerol synthase (n-C12:0) (rxn09108_c0), EC 2.7.8.5
   Glycerol-3-phosphate + CDP-1,2-didodecanoylglycerol <=> CMP + Phosphatidylglycerophosphate didodecanoyl  (cytosol)
   Genes: pgsA [WP_002220475.1]

136. phosphatidylglycerol phosphate phosphatase (n-C14:0) (rxn09101_c0), EC 3.1.3.27
   H2O + Phosphatidylglycerophosphate didodecanoyl => Phosphate + H+ + Phosphatidylglycerol didodecanoyl  (cytosol)
   Genes: pgpA [WP_002208663.1] or pgpB [WP_002210617.1]

137. Phosphatidylglycerol synthase (n-C16:1) (rxn09112_c0), EC 2.7.8.5
   Glycerol-3-phosphate + CDP-1,2-dihexadec-9-enoylglycerol <=> CMP + Phosphatidylglycerophosphate dihexadec-9-enoyl  (cytosol)
   Genes: pgsA [WP_002220475.1]

138. phosphatidylglycerol phosphate phosphatase (n-C16:1) (rxn09105_c0), EC 3.1.3.27
   H2O + Phosphatidylglycerophosphate dihexadec-9-enoyl => Phosphate + H+ + Phosphatidylglycerol dihexadec-9-enoyl  (cytosol)
   Genes: pgpA [WP_002208663.1] or pgpB [WP_002210617.1]

139. Lysophospholipase L1 (2-acylglycerophosphoglycerol, n-C16:1) (periplasm) (rxn08814_c0), EC 3.1.1.5
   H2O + 1-Acyl-sn-glycero-3-phosphoglycerol hexadec-9-enoyl <=> H+ + Glycerophosphoglycerol + hexadecenoate  (cytosol)
   Genes: pldB [WP_002211487.1]

140. Glycerophosphodiester phosphodiesterase (Glycerophosphoglycerol) (rxn08669_c0), EC 3.1.4.46
   H2O + Glycerophosphoglycerol => H+ + Glycerol-3-phosphate + Glycerol  (cytosol)
   Genes: YPO_RS11135 [WP_002211229.1] or ugpQ [WP_002211524.1] or YPO_RS11170 [WP_002211223.1] or YPO_RS17070 [WP_002264514.1]

141. Lysophospholipase L2 (2-acylglycerophosphoglycerol, n-C12:0) (rxn08845_c0), EC 3.1.1.5
   H2O + 2-Acyl-sn-glycero-3-phosphoglycerol dodecanoyl <=> H+ + ddca + Glycerophosphoglycerol  (cytosol)
   Genes: pldB [WP_002211487.1]

142. Lysophospholipase L1 (2-acylglycerophosphoethanolamine, n-C12:0) (periplasm) (rxn08803_c0), EC 3.1.1.5
   H2O + 1-Acyl-sn-glycero-3-phosphoethanolamine dodecanoyl <=> H+ + Glycerophosphoethanolamine + ddca  (cytosol)
   Genes: pldB [WP_002211487.1]

143. Lysophospholipase L2 (2-acylglycerophosphoethanolamine, n-C18:1) (rxn08844_c0), EC 3.1.1.5
   H2O + 2-Acyl-sn-glycero-3-phosphoethanolamine octadec-11-enoyl <=> H+ + Glycerophosphoethanolamine + octadecenoate  (cytosol)
   Genes: pldB [WP_002211487.1]

144. Lysophospholipase L2 (2-acylglycerophosphoethanolamine, n-C18:0) (rxn08843_c0), EC 3.1.1.5
   H2O + 2-Acyl-sn-glycero-3-phosphoethanolamine (n-C18:0) <=> H+ + Glycerophosphoethanolamine + ocdca  (cytosol)
   Genes: pldB [WP_002211487.1]

145. Lysophospholipase L1 (2-acylglycerophosphoethanolamine, n-C14:0) (periplasm) (rxn08804_c0), EC 3.1.1.5
   H2O + 1-Acyl-sn-glycero-3-phosphoethanolamine tetradecanoyl <=> H+ + Glycerophosphoethanolamine + Myristic acid  (cytosol)
   Genes: pldB [WP_002211487.1]

146. Lysophospholipase L1 (2-acylglycerophosphoethanolamine, n-C16:0) (periplasm) (rxn08806_c0), EC 3.1.1.5
   H2O + 1-Acyl-sn-glycero-3-phosphoethanolamine hexadecanoyl <=> H+ + Palmitate + Glycerophosphoethanolamine  (cytosol)
   Genes: pldB [WP_002211487.1]

147. Lysophospholipase L1 (2-acylglycerophosphoglycerol, n-C16:0) (periplasm) (rxn08813_c0), EC 3.1.1.5
   H2O + 1-Acyl-sn-glycero-3-phosphoglycerol hexadecanoyl <=> H+ + Palmitate + Glycerophosphoglycerol  (cytosol)
   Genes: pldB [WP_002211487.1]

148. Lysophospholipase L1 (2-acylglycerophosphoglycerol, n-C18:0) (periplasm) (rxn08815_c0), EC 3.1.1.5
   H2O + 1-Acyl-sn-glycero-3-phosphoglycerol octadecanoyl <=> H+ + ocdca + Glycerophosphoglycerol  (cytosol)
   Genes: pldB [WP_002211487.1]

149. 2-acyl-glycerophospho-ethanolamine acyltransferase (n-C18:0) (rxn07951_c0), EC 2.3.1.40
   ATP + ocdca + 2-Acyl-sn-glycero-3-phosphoethanolamine (n-C18:0) => PPi + AMP + H+ + phosphatidylethanolamine dioctadecanoyl  (cytosol)
   Genes: aas [WP_002209843.1] or aas [WP_002209843.1]

150. 2-acyl-glycerophospho-glycerol acyltransferase (n-C18:0) (rxn07965_c0), EC 2.3.1.40
   ATP + ocdca + 2-Acyl-sn-glycero-3-phosphoglycerol octadecanoyl => PPi + AMP + H+ + Phosphatidylglycerol dioctadecanoyl  (cytosol)
   Genes: aas [WP_002209843.1] or aas [WP_002209843.1]

151. Phospholipase A1 (phosphatidate, n-C18:0) (periplasm) (rxn09128_c0), EC 3.1.1.32
   H2O + 1,2-dioctadecanoyl-sn-glycerol 3-phosphate <=> H+ + ocdca + 2-octadecanoyl-sn-glycerol 3-phosphate  (cytosol)
   Genes: pldA [WP_002211483.1]

152. Lysophospholipase L2 (2-acylglycerophosphoglycerol, n-C18:0) (rxn08850_c0), EC 3.1.1.5
   H2O + 2-Acyl-sn-glycero-3-phosphoglycerol octadecanoyl <=> H+ + ocdca + Glycerophosphoglycerol  (cytosol)
   Genes: pldB [WP_002211487.1]

153. Lysophospholipase L1 (2-acylglycerophosphoglycerol, n-C14:1) (periplasm) (rxn08812_c0), EC 3.1.1.5
   H2O + 1-Acyl-sn-glycero-3-phosphoglycerol tetradec-7-enoyl <=> H+ + Glycerophosphoglycerol + tetradecenoate  (cytosol)
   Genes: pldB [WP_002211487.1]

154. Lysophospholipase L2 (2-acylglycerophosphoglycerol, n-C14:0) (rxn08846_c0), EC 3.1.1.5
   H2O + 2-Acyl-sn-glycero-3-phosphoglycerol tetradecanoyl <=> H+ + Glycerophosphoglycerol + Myristic acid  (cytosol)
   Genes: pldB [WP_002211487.1]

155. Lysophospholipase L2 (2-acylglycerophosphoglycerol, n-C18:1) (rxn08851_c0), EC 3.1.1.5
   H2O + 2-Acyl-sn-glycero-3-phosphoglycerol octadec-11-enoyl <=> H+ + Glycerophosphoglycerol + octadecenoate  (cytosol)
   Genes: pldB [WP_002211487.1]

156. Lysophospholipase L1 (2-acylglycerophosphoglycerol, n-C12:0) (periplasm) (rxn08810_c0), EC 3.1.1.5
   H2O + 1-Acyl-sn-glycero-3-phosphoglycerol dodecanoyl <=> H+ + ddca + Glycerophosphoglycerol  (cytosol)
   Genes: pldB [WP_002211487.1]

157. Lysophospholipase L1 (2-acylglycerophosphoglycerol, n-C14:0) (periplasm) (rxn08811_c0), EC 3.1.1.5
   H2O + 1-Acyl-sn-glycero-3-phosphoglycerol tetradecanoyl <=> H+ + Glycerophosphoglycerol + Myristic acid  (cytosol)
   Genes: pldB [WP_002211487.1]

158. Lysophospholipase L1 (2-acylglycerophosphoglycerol, n-C18:1) (periplasm) (rxn08816_c0), EC 3.1.1.5
   H2O + 1-Acyl-sn-glycero-3-phosphoglycerol octadec-11-enoyl <=> H+ + Glycerophosphoglycerol + octadecenoate  (cytosol)
   Genes: pldB [WP_002211487.1]

159. Lysophospholipase L2 (2-acylglycerophosphoglycerol, n-C16:1) (rxn08849_c0), EC 3.1.1.5
   H2O + 2-Acyl-sn-glycero-3-phosphoglycerol hexadec-9-enoyl <=> H+ + Glycerophosphoglycerol + hexadecenoate  (cytosol)
   Genes: pldB [WP_002211487.1]

160. 2-acyl-glycerophospho-glycerol acyltransferase (n-C16:1) (rxn07964_c0), EC 2.3.1.40
   ATP + hexadecenoate + 2-Acyl-sn-glycero-3-phosphoglycerol hexadec-9-enoyl => PPi + AMP + H+ + Phosphatidylglycerol dihexadec-9-enoyl  (cytosol)
   Genes: aas [WP_002209843.1] or aas [WP_002209843.1]

161. fatty-acid--CoA ligase (hexadecenoate), peroxisomal (rxn09450_c0)
   ATP + CoA + hexadecenoate => PPi + AMP + Hexadecenoyl-CoA  (cytosol)
   Genes: fadD [WP_002211182.1] or YPO_RS03685 [WP_002216437.1]

162. Lysophospholipase L2 (2-acylglycerophosphoethanolamine, n-C16:1) (rxn08842_c0), EC 3.1.1.5
   H2O + 2-Acyl-sn-glycero-3-phosphoethanolamine hexadec-9-enoyl <=> H+ + Glycerophosphoethanolamine + hexadecenoate  (cytosol)
   Genes: pldB [WP_002211487.1]

163. Lysophospholipase L1 (2-acylglycerophosphoethanolamine, n-C14:1) (periplasm) (rxn08805_c0), EC 3.1.1.5
   H2O + 1-Acyl-sn-glycero-3-phosphoethanolamine tetradec-7-enoyl <=> H+ + Glycerophosphoethanolamine + tetradecenoate  (cytosol)
   Genes: pldB [WP_002211487.1]

164. 2-acyl-glycerophospho-ethanolamine acyltransferase (n-C14:1) (rxn07948_c0), EC 2.3.1.40
   ATP + tetradecenoate + 2-Acyl-sn-glycero-3-phosphoethanolamine tetradec-7-enoyl => PPi + AMP + H+ + phosphatidylethanolamine ditetradec-7-enoyl  (cytosol)
   Genes: aas [WP_002209843.1] or aas [WP_002209843.1]

165. 2-acyl-glycerophospho-glycerol acyltransferase (n-C18:1) (rxn07966_c0), EC 2.3.1.40
   ATP + octadecenoate + 2-Acyl-sn-glycero-3-phosphoglycerol octadec-11-enoyl => PPi + AMP + H+ + Phosphatidylglycerol dioctadec-11-enoyl  (cytosol)
   Genes: aas [WP_002209843.1] or aas [WP_002209843.1]

166. 2-acyl-glycerophospho-ethanolamine acyltransferase (n-C18:1) (rxn07952_c0), EC 2.3.1.40
   ATP + octadecenoate + 2-Acyl-sn-glycero-3-phosphoethanolamine octadec-11-enoyl => PPi + AMP + H+ + phosphatidylethanolamine dioctadec-11-enoyl  (cytosol)
   Genes: aas [WP_002209843.1] or aas [WP_002209843.1]

167. fatty-acid--CoA ligase (octadecenoate) (rxn09448_c0)
   ATP + CoA + octadecenoate => PPi + AMP + Octadecenoyl-CoA  (cytosol)
   Genes: fadD [WP_002211182.1] or YPO_RS03685 [WP_002216437.1]

168. aminopeptidase (rxn12637_c0), EC 3.4.13.18
   H2O + gly-asp-L <=> Glycine + L-Aspartate  (cytosol)
   Genes: pepB [WP_002209829.1] or pepN [WP_002220013.1] or map [WP_002209416.1] or map [WP_002212130.1] or pepA [WP_002209310.1]

169. Gly-Phe aminopeptidase (rxn12846_c0), EC 3.4.11.2
   H2O + Gly-Phe <=> Glycine + L-Phenylalanine  (cytosol)
   Genes: pepB [WP_002209829.1] or pepN [WP_002220013.1] or map [WP_002209416.1] or map [WP_002212130.1] or pepA [WP_002209310.1]

170. aminopeptidase (rxn12641_c0), EC 3.4.13.18
   H2O + L-alanylglycine <=> Glycine + L-Alanine  (cytosol)
   Genes: pepB [WP_002209829.1] or pepN [WP_002220013.1] or map [WP_002209416.1] or map [WP_002212130.1] or pepA [WP_002209310.1]

171. Gly-Try aminopeptidase (rxn12847_c0), EC 3.4.11.2
   H2O + Gly-Tyr <=> Glycine + L-Tyrosine  (cytosol)
   Genes: pepB [WP_002209829.1] or pepN [WP_002220013.1] or map [WP_002209416.1] or map [WP_002212130.1] or pepA [WP_002209310.1]

172. aminopeptidase (rxn12646_c0), EC 3.4.13.18
   H2O + Gly-Gln <=> Glycine + L-Glutamine  (cytosol)
   Genes: pepB [WP_002209829.1] or pepN [WP_002220013.1] or map [WP_002209416.1] or map [WP_002212130.1] or pepA [WP_002209310.1]

173. Gly-Cys aminopeptidase (rxn12844_c0), EC 3.4.11.2
   H2O + Gly-Cys <=> Glycine + L-Cysteine  (cytosol)
   Genes: pepB [WP_002209829.1] or pepN [WP_002220013.1] or map [WP_002209416.1] or map [WP_002212130.1] or pepA [WP_002209310.1]

174. methionyl aminopeptidase (rxn12634_c0)
   H2O + gly-glu-L <=> L-Glutamate + Glycine  (cytosol)
   Genes: pepB [WP_002209829.1] or pepN [WP_002220013.1] or map [WP_002209416.1] or map [WP_002212130.1] or pepA [WP_002209310.1]

175. 10-Formyltetrahydrofolate:L-glutamate ligase (ADP-forming) (rxn01210_c0), EC 6.3.2.12, 6.3.2.17
   ATP + L-Glutamate + 10-Formyltetrahydrofolate => ADP + Phosphate + H+ + 10-Formyl-THF-L-glutamate  (cytosol)
   Genes: folC [WP_002209730.1] and folC [WP_002209730.1]

176. methionyl aminopeptidase (rxn12640_c0)
   H2O + ala-L-glu-L <=> L-Glutamate + L-Alanine  (cytosol)
   Genes: pepB [WP_002209829.1] or pepN [WP_002220013.1] or map [WP_002209416.1] or map [WP_002212130.1] or pepA [WP_002209310.1]

177. methionyl aminopeptidase (rxn12644_c0)
   H2O + ala-L-Thr-L <=> L-Alanine + L-Threonine  (cytosol)
   Genes: pepB [WP_002209829.1] or pepN [WP_002220013.1] or map [WP_002209416.1] or map [WP_002212130.1] or pepA [WP_002209310.1]

178. aminopeptidase (rxn12639_c0), EC 3.4.13.18
   H2O + Ala-Gln <=> L-Alanine + L-Glutamine  (cytosol)
   Genes: pepB [WP_002209829.1] or pepN [WP_002220013.1] or map [WP_002209416.1] or map [WP_002212130.1] or pepA [WP_002209310.1]

179. aminopeptidase (rxn12633_c0), EC 3.4.13.18
   H2O + ala-L-asp-L <=> L-Alanine + L-Aspartate  (cytosol)
   Genes: pepB [WP_002209829.1] or pepN [WP_002220013.1] or map [WP_002209416.1] or map [WP_002212130.1] or pepA [WP_002209310.1]

180. aminopeptidase (rxn12642_c0), EC 3.4.13.18
   H2O + Ala-His <=> L-Alanine + L-Histidine  (cytosol)
   Genes: pepB [WP_002209829.1] or pepN [WP_002220013.1] or map [WP_002209416.1] or map [WP_002212130.1] or pepA [WP_002209310.1]

181. methionyl aminopeptidase (rxn12636_c0)
   H2O + H+ + met-L-ala-L <=> L-Alanine + L-Methionine  (cytosol)
   Genes: pepB [WP_002209829.1] or pepN [WP_002220013.1] or map [WP_002209416.1] or map [WP_002212130.1] or pepA [WP_002209310.1]

182. UDP-N-acetylmuramate-alanine ligase (rxn11251_c0)
   ATP + L-Alanine + UDP-MurNAc => H2O + ADP + Phosphate + UDP-N-acetylmuramoyl-L-alanine  (cytosol)

183. L-methionine-S-oxide reductase (rxn08918_c0), EC 1.8.4.5
   trdrd + L-Methionine Sulfoxide <=> H2O + L-Methionine + trdox  (cytosol)
   Genes: YPO_RS04915 [WP_002209844.1]

184. L-methionine:thioredoxin-disulfide S-oxidoreductase [L-methionine (R)-S-oxide-forming] (rxn07439_c0), EC 1.8.4.14
   H2O + L-Methionine + trdox <=> trdrd + L-Methionine (R)-S-oxide  (cytosol)
   Genes: YPO_RS09490 [WP_002210850.1]

185. O3-acetyl-L-serine:thiosulfate 2-amino-2-carboxyethyltransferase (reducing, L-cysteine-forming) (rxn05733_c0), EC 2.5.1.47, 2.5.1.49
   H2S2O3 + O-Acetyl-L-serine + trdrd => Acetate + H+ + Sulfite + L-Cysteine + trdox  (cytosol)
   Genes: cysK [WP_002222180.1]

186. thiazole phosphate synthesis (rxn09310_c0)
   ATP + L-Tyrosine + L-Cysteine + 1-deoxy-D-xylulose5-phosphate => H2O + CO2 + PPi + AMP + L-Alanine + 2 H+ + 4-Methyl-5--2-phosphoethyl-thiazole + 4-Hydroxy-benzylalcohol  (cytosol)

187. peptide-methionine:thioredoxin-disulfide S-oxidoreductase (rxn07438_c0), EC 1.8.4.12
   H2O + trdox + Peptide-L-methionine <=> trdrd + Peptide-L-methionine (R)-S-oxide  (cytosol)
   Genes: msrB [WP_002211677.1]

188. hydrogen peroxide reductase (thioredoxin) (rxn09296_c0), EC 1.11.1.-
   H2O2 + trdrd => 2 H2O + trdox  (cytosol)
   Genes: bcp [WP_002208560.1]

189. aminopeptidase (rxn12635_c0), EC 3.4.13.18
   H2O + Gly-Met <=> Glycine + L-Methionine  (cytosol)
   Genes: pepB [WP_002209829.1] or pepN [WP_002220013.1] or map [WP_002209416.1] or map [WP_002212130.1] or pepA [WP_002209310.1]

190. Gly-Leu aminopeptidase (rxn12845_c0), EC 3.4.11.2
   H2O + Gly-Leu <=> Glycine + L-Leucine  (cytosol)
   Genes: pepB [WP_002209829.1] or pepN [WP_002220013.1] or map [WP_002209416.1] or map [WP_002212130.1] or pepA [WP_002209310.1]

191. methionyl aminopeptidase (rxn12645_c0)
   H2O + gly-asn-L <=> Glycine + L-Asparagine  (cytosol)
   Genes: pepB [WP_002209829.1] or pepN [WP_002220013.1] or map [WP_002209416.1] or map [WP_002212130.1] or pepA [WP_002209310.1]

192. Sulfate adenyltransferase (rxn09240_c0)
   H2O + ATP + GTP + Sulfate => Phosphate + PPi + GDP + H+ + APS  (cytosol)
   Genes: cysN [WP_002228227.1] and cysD [WP_002209386.1]

193. O-Succinylbenzoyl-CoA 1,4-dihydroxy-2-naphthoate-lyase (rxn02898_c0), EC 4.1.3.36
   Succinylbenzoyl-CoA => CoA + 1-4-Dihydroxy-2-naphthoate  (cytosol)
   Genes: menB [WP_002210245.1]

194. succinate dehyrdogenase (rxn10126_c0)
   FADH2 + Ubiquinone-8 => FAD + H+ + Ubiquinol-8  (cytosol)
   Genes: sdhD [WP_002210723.1] or sdhC [WP_002210722.1]

195. 12-methyl-3-hydroxy-tetra-decanoyl-ACP hydro-lyase (rxn05377_c0), EC 4.2.1.0
   12-methyl-3-hydroxy-tetra-decanoyl-ACP <=> H2O + 12-methyl-trans-tetra-dec-2-enoyl-ACP  (cytosol)
   Genes: fabA [WP_002220006.1]

196. Lactose galactohydrolase (rxn00816_c0), EC 3.2.1.108, 3.2.1.23
   H2O + LACT <=> D-Glucose + Galactose  (cytosol)
   Genes: YPO_RS09260 [WP_002214048.1] or YPO_RS05190 [WP_002209897.1]

197. Maltodextrin glucosidase (maltopentaose) (rxn08934_c0)
   H2O + Maltopentaose <=> D-Glucose + Maltotetraose  (cytosol)
   Genes: malZ [WP_002208678.1]

198. Maltodextrin glucosidase (maltohexaose) (rxn08935_c0)
   H2O + Maltohexaose <=> D-Glucose + Maltopentaose  (cytosol)
   Genes: malZ [WP_002208678.1]

199. D-glucose aldose-ketose-isomerase (rxn00223_c0), EC 5.3.1.5
   D-Glucose <=> D-Fructose  (cytosol)
   Genes: xylA [WP_002209593.1]

200. Amylomaltase (maltohexaose) (rxn08129_c0), EC 2.4.1.25
   Maltose + Maltohexaose <=> D-Glucose + Maltoheptaose  (cytosol)
   Genes: malQ [WP_002208925.1]

201. Maltodextrin phosphorylase (maltopentaose) (rxn08941_c0)
   Phosphate + Maltopentaose <=> Glucose-1-phosphate + Maltotetraose  (cytosol)
   Genes: glgP [WP_002209497.1]

202. 1,4-alpha-glucan-branching enzyme (rxn05740_c0)
   Phosphate + Glycogen <=> Glucose-1-phosphate + glycogen(n-1)  (cytosol)
   Genes: glgP [WP_002209497.1]

203. Maltodextrin phosphorylase (maltohexaose) (rxn08942_c0)
   Phosphate + Maltohexaose <=> Glucose-1-phosphate + Maltopentaose  (cytosol)
   Genes: glgP [WP_002209497.1]

204. glycogen synthase (ADPGlc) (rxn08615_c0), EC 2.4.1.21
   ADPglucose + glycogen(n-1) <=> ADP + Glycogen  (cytosol)
   Genes: glgA [WP_002209498.1]

205. P1,P5-bis(5'-adenosyl)pentaphosphate nucleotidohydrolase (ATP-forming) (rxn08137_c0), EC 3.6.1.61
   H2O + Bis(5'-adenosyl) pentaphosphate <=> ATP + ADP  (cytosol)
   Genes: apaH [WP_002210492.1]

206. 8-methyl-3-hydroxy-decanoyl-ACP hydro-lyase (rxn05369_c0), EC 4.2.1.0
   8-methyl-3-hydroxy-decanoyl-ACP <=> H2O + 8-methyl-trans-dec-2-enoyl-ACP  (cytosol)
   Genes: fabA [WP_002220006.1]

207. Methyltransferase (rxn11944_c0), EC 2.1.1.-
   S-Adenosyl-L-methionine + Tetrahydropteroyltri-L-glutamate => S-Adenosyl-homocysteine + H+ + 5-Methyltetrahydropteroyltri-L-glutamate  (cytosol)
   Genes: metE [WP_002211526.1]

208. S-adenosyl-L-methionine:(E)-prop-1-ene-1,2,3-tricarboxylate 2'-O-methyltransferase (rxn04016_c0), EC 2.1.1.144
   S-Adenosyl-L-methionine + trans-Aconitate <=> S-Adenosyl-homocysteine + (E)-3-(Methoxycarbonyl)pent-2-enedioate  (cytosol)
   Genes: tam [WP_002210232.1]

209. diacylglycerol kinase (n-C14:1) (rxn08296_c0), EC 2.7.1.107
   ATP + 1,2-Diacyl-sn-glycerol ditetradec-7-enoyl => ADP + 1,2-ditetradec-7-enoyl-sn-glycerol 3-phosphate  (cytosol)
   Genes: YPO_RS02580 [WP_002209089.1]

210. CDP-diacylglycerol synthetase (n-C14:1) (rxn08308_c0), EC 2.7.7.41
   CTP + 1,2-ditetradec-7-enoyl-sn-glycerol 3-phosphate => PPi + H+ + CDP-1,2-ditetradec-7-enoylglycerol  (cytosol)
   Genes: YPO_RS15050 [WP_002209769.1] or cdsA [WP_002212137.1]

211. CDP-Diacylglycerol pyrophostatase (n-C14:1) (rxn08201_c0), EC 3.6.1.26
   H2O + CDP-1,2-ditetradec-7-enoylglycerol => CMP + H+ + 1,2-ditetradec-7-enoyl-sn-glycerol 3-phosphate  (cytosol)
   Genes: YPO_RS21045 [WP_002209546.1]

212. anteisoheptadecanoyl-Diacylglycerol kinase (rxn10254_c0), EC 2.7.1.107
   ATP + 1,2-Dianteisoheptadecanoyl-sn-glycerol <=> ADP + 1,2-dianteisoheptadecanoyl-sn-glycerol 3-phosphate  (cytosol)
   Genes: YPO_RS02580 [WP_002209089.1]

213. anteisoheptadecanoyl-phosphatidate cytidylyltransferase (rxn10221_c0), EC 2.7.7.41
   CTP + 1,2-dianteisoheptadecanoyl-sn-glycerol 3-phosphate => PPi + H+ + CDP-1,2-dianteisoheptadecanoylglycerol  (cytosol)
   Genes: YPO_RS15050 [WP_002209769.1] or cdsA [WP_002212137.1]

214. 5-methyl-3-hydroxy-hexanoyl-ACP hydro-lyase (rxn05386_c0), EC 4.2.1.0
   5-methyl-3-hydroxy-hexanoyl-ACP <=> H2O + 5-methyl-trans-hex-2-enoyl-ACP  (cytosol)
   Genes: fabA [WP_002220006.1] or fabZ [WP_002212142.1]

215. FMNH2-dependent monooxygenase (sulfoacetate) (rxn08471_c0)
   O2 + FMNH2 + Sulfoacetate => H2O + Glyoxalate + FMN + H+ + Sulfite  (cytosol)
   Genes: ssuD [WP_002210034.1]

216. RXN-13329 (rxn23589_c0)
   NH3 + Glyoxalate => H2O + Iminoglycine  (cytosol)

217. 7-methyl-3-hydroxy-octanoyl-ACP hydro-lyase (rxn05390_c0), EC 4.2.1.0
   7-methyl-3-hydroxy-octanoyl-ACP <=> H2O + 7-methyl-trans-oct-2-enoyl-ACP  (cytosol)
   Genes: fabA [WP_002220006.1] or fabZ [WP_002212142.1]

218. Spermidine acetyltransferase (N8) (rxn09265_c0), EC 2.3.1.57
   Acetyl-CoA + Spermidine => CoA + H+ + N8-Acetylspermidine  (cytosol)
   Genes: speG [WP_002209779.1]

219. ATP:L-selenomethione S-adenosyltransferase (rxn03264_c0), EC 2.5.1.6
   H2O + ATP + Selenomethionine => Phosphate + PPi + H+ + Se-Adenosylselenomethionine  (cytosol)
   Genes: metK [WP_002209971.1]

220. NAD kinase (dTTP) (rxn10060_c0), EC 2.7.1.23
   NAD + TTP => NADP + H+ + dTDP  (cytosol)
   Genes: nadK [WP_002210719.1]

221. palmitoyl-lipoteichoic acid synthesis (n=24), linked, N-acetylglucosamine substituted (rxn10307_c0), EC 2.7.8.-
   24 UDP-N-acetylglucosamine + Palmitoyllipoteichoic acid (n=24), linked, unsubstituted <=> 24 UDP + Palmitoyllipoteichoic acid (n=24), linked, N-acetyl-D-glucosamine  (cytosol)
   Genes: wecA [WP_002211988.1]

222. methionyl aminopeptidase (rxn12638_c0)
   H2O + gly-pro-L => Glycine + L-Proline  (cytosol)
   Genes: pepB [WP_002209829.1] or pepN [WP_002220013.1] or map [WP_002209416.1] or map [WP_002212130.1] or pepA [WP_002209310.1]

223. proline oxidase (rxn13741_c0), EC 1.5.1.2
   L-Proline + Ubiquinone-8 => H+ + 1-Pyrroline-5-carboxylate + Ubiquinol-8  (cytosol)
   Genes: putA [WP_002211162.1]

224. FACOAL150(anteiso) (rxn05248_c0), EC 6.2.1.3
   ATP + CoA + fa4 => PPi + AMP + fa4coa  (cytosol)
   Genes: fadD [WP_002211182.1] or YPO_RS03685 [WP_002216437.1]

225. UDP-N-acetyl-D-mannosaminuronic acid transferase (rxn08045_c0)
   Undecaprenyl diphospho N-acetyl-glucosamine + UDP-N-acetyl-D-mannosaminouronate <=> UDP + Undecaprenyl-diphospho-N-acetylglucosamine-N-acetylmannosaminuronate  (cytosol)
   Genes: wecG [WP_002211977.1]

226. N-Acetyl-D-glucosamine(anhydrous)N-Acetylmuramyl-tetrapeptide beta -1,4-N-acetylglucosaminidase (rxn08078_c0)
   H2O + N-Acetyl-D-glucosamine(anhydrous)N-Acetylmuramyl-tetrapeptide <=> N-Acetyl-D-glucosamine + 1,6-anhydrous-N-Acetylmuramyl-tetrapeptide  (cytosol)
   Genes: nagZ [WP_002215854.1]

227. anhydrous-N-Acetylmuramyl-tetrapeptide amidase (rxn08124_c0)
   H2O + 1,6-anhydrous-N-Acetylmuramyl-tetrapeptide <=> L-alanine-D-glutamate-meso-2,6-diaminoheptanedioate-D-alanine + 1,6-anhydrous-N-Acetylmuramate  (cytosol)
   Genes: YPO_RS09550 [WP_002210839.1] or ampD [WP_002209325.1] or YPO_RS09550 [WP_002210839.1] or amiB [WP_002232017.1] or amiC [WP_002211623.1] or YPO_RS09385 [WP_002210870.1]

228. UDP-N-acetylmuramate:L-alanyl-gamma-D-glutamyl-meso-diaminopimelate-D-alanine ligase (rxn09360_c0)
   ATP + UDP-MurNAc + L-alanine-D-glutamate-meso-2,6-diaminoheptanedioate-D-alanine => ADP + Phosphate + H+ + UDP-N-acetylmuramoyl-L-alanyl-D-gamma-glutamyl-meso-2,6-diaminopimelate-D-alanine  (cytosol)
   Genes: mpl [WP_002210171.1]

229. N-Acetyl-D-glucosamine(anhydrous)N-Acetylmuramyl-tetrapeptide amidase (rxn08076_c0)
   H2O + N-Acetyl-D-glucosamine(anhydrous)N-Acetylmuramyl-tetrapeptide <=> L-alanine-D-glutamate-meso-2,6-diaminoheptanedioate-D-alanine + N-Acetyl-D-glucosamine(anhydrous)N-Acetylmuramic acid  (cytosol)
   Genes: YPO_RS09550 [WP_002210839.1] or ampD [WP_002209325.1] or YPO_RS09550 [WP_002210839.1] or amiB [WP_002232017.1] or amiC [WP_002211623.1] or YPO_RS09385 [WP_002210870.1]

230. N-Acetyl-D-glucosamine(anhydrous)N-Acetylmuramyl-tripeptide amidase (rxn08073_c0)
   H2O + N-Acetyl-D-glucosamine(anhydrous)N-Acetylmuramyl-tripeptide <=> L-alanine-D-glutamate-meso-2,6-diaminoheptanedioate + N-Acetyl-D-glucosamine(anhydrous)N-Acetylmuramic acid  (cytosol)
   Genes: YPO_RS09550 [WP_002210839.1] or ampD [WP_002209325.1] or YPO_RS09550 [WP_002210839.1] or amiB [WP_002232017.1] or amiC [WP_002211623.1] or YPO_RS09385 [WP_002210870.1]

231. anhydrous-N-Acetylmuramyl-tripeptide amidase (rxn08123_c0)
   H2O + 1,6-anhydrous-N-Acetylmuramyl-tripeptide <=> L-alanine-D-glutamate-meso-2,6-diaminoheptanedioate + 1,6-anhydrous-N-Acetylmuramate  (cytosol)
   Genes: YPO_RS09550 [WP_002210839.1] or ampD [WP_002209325.1] or YPO_RS09550 [WP_002210839.1] or amiB [WP_002232017.1] or amiC [WP_002211623.1] or YPO_RS09385 [WP_002210870.1]

232. 1,6-anhydrous-N-Acetylmuramate kinase (rxn08136_c0)
   H2O + ATP + 1,6-anhydrous-N-Acetylmuramate => ADP + MurNAc 6-phosphate  (cytosol)
   Genes: anmK [WP_002218322.1]

233. 3-hydroxyacyl-[acyl-carrier-protein] dehydratase (n-C4:0) (rxn07981_c0), EC 4.2.1.58
   (R)-3-Hydroxyacyl-[acyl-carrier protein] <=> H2O + But-2-enoyl-[acyl-carrier protein]  (cytosol)
   Genes: fabA [WP_002220006.1]

234. lactate oxidation (rxn08792_c0), EC 1.1.2.3
   L-Lactate + Ubiquinone-8 => Pyruvate + Ubiquinol-8  (cytosol)
   Genes: lldD [WP_002211919.1]

235. isopentadecanoyl-Diacylglycerol kinase (rxn10256_c0), EC 2.7.1.107
   ATP + 1,2-Diisopentadecanoyl-sn-glycerol <=> ADP + 1,2-diisopentadecanoyl-sn-glycerol 3-phosphate  (cytosol)
   Genes: YPO_RS02580 [WP_002209089.1]

236. isopentadecanoyl-phosphatidate cytidylyltransferase (rxn10223_c0), EC 2.7.7.41
   CTP + 1,2-diisopentadecanoyl-sn-glycerol 3-phosphate => PPi + H+ + CDP-1,2-diisopentadecanoylglycerol  (cytosol)
   Genes: YPO_RS15050 [WP_002209769.1] or cdsA [WP_002212137.1]